One subsystem of Model Exported from COBRA Toolbox (hongzhonglu/yeast_GEM_multi_omics_analysis), a genome-scale metabolic model of Saccharomyces cerevisiae S288C: 13 reactions and 7 genes.

1. D-arabinose 1-dehydrogenase (NAD)
   D-arabinose + NAD => D-arabinono-1,4-lactone + H+ + NADH  (cytoplasm)
   Genes: ARA2

2. D-arabinono-1,4-lactone oxidase
   D-arabinono-1,4-lactone + oxygen => dehydro-D-arabinono-1,4-lactone + H+ + hydrogen peroxide  (cytoplasm)
   Genes: ALO1
   Note: model.S(601,283) curated (PR #222) | rxnDirection curated (PR #227)

3. 2-Deoxy-D-glucose 6-phosphate phosphohydrolase
   H2O + 2-deoxy-D-glucose 6-phosphate <=> phosphate + 2-deoxy-D-glucose  (cytoplasm)
   Genes: DOG2 or DOG1
   Note: added after new annotation (PR #142)

4. Fatty aldehyde dehydrogenase HFD1 (EC 1.2.1.3)
   H2O + NAD + trans-3-Chloroallyl aldehyde <=> 2 H+ + NADH + trans-3-Chloroacrylic acid  (cytoplasm)
   Genes: HFD1
   Note: added after new annotation (PR #142) | model.S(942,3664) curated (PR #222) | model.S(947,3664) curated (PR #222)

5. Fatty aldehyde dehydrogenase HFD1 (EC 1.2.1.3)
   H2O + NAD + cis-3-Chloroallyl aldehyde <=> 2 H+ + NADH + cis-3-Chloroacrylic acid  (cytoplasm)
   Genes: HFD1
   Note: added after new annotation (PR #142) | model.S(942,3665) curated (PR #222) | model.S(947,3665) curated (PR #222)

6. Chloroacetaldehyde:NAD+ oxidoreductase
   H2O + NAD + Chloroacetaldehyde <=> 2 H+ + NADH + Chloroacetic acid  (cytoplasm)
   Genes: HFD1
   Note: added after new annotation (PR #142) | model.S(601,3666) curated (PR #222)

7. Aldehyde:NAD+ oxidoreductase
   H2O + NAD + Perillyl aldehyde <=> 2 H+ + NADH + Perillic acid  (cytoplasm)
   Genes: HFD1
   Note: added after new annotation (PR #142) | model.S(601,3667) curated (PR #222)

8. beta-glucosidase (methyl-alpha-D-glucoside)
   H2O + methyl alpha-D-glucopyranoside <=> D-glucose + methanol  (cytoplasm)

9. arabinose reductase (D-arabinose)
   D-arabinose + H+ + NADPH => NADP(+) + D-arabinitol  (cytoplasm)
   Note: added after the Biolog update (PR #149); D-arabinose_C Source

10. D-arabinose 1-dehydrogenase (NADP)
   D-arabinose + NADP(+) => D-arabinono-1,4-lactone + H+ + NADPH  (cytoplasm)
   Genes: ARA1

11. Carboxylic ester hydrolases
   acetate + H+ + Hydroquinone => H2O + 4-hydroxyphenyl acetate  (cytoplasm)
   Note: metabolites observed in metabolomics data (PR #156)

12. 3-oxopropanoate carboxy-lyase
   H+ + 3-oxopropanoate => acetaldehyde + carbon dioxide  (cytoplasm)
   Note: metabolites observed in metabolomics data (PR #156)

13. D-ribulokinase
   ATP + D-ribulose <=> ADP + D-ribulose 5-phosphate + H+  (cytoplasm)
   Genes: YDR109C
   Note: New rxns from databases curation (PR #304)

Subsystem: Alternate carbon metabolism